Butanoate metabolism in Salmonella enterica subsp enterica serovar Newport str CVM 19536
Subsystem of AGORA2 Salmonella enterica subsp enterica serovar Newport str CVM 19536, a genome-scale metabolic model of Salmonella enterica subsp enterica serovar Newport str CVM 19536, version 2.01. It holds 12 reactions and 12 genes.

1. (S)-3-Hydroxybutanoyl-coa[c] 3-epimerase (3HBCOAE), EC 5.1.2.3
   (S)-3-hydroxybutanoyl-CoA(4-) <=> (R)-3-hydroxybutanoyl-CoA(4-)  (cytosol)
   Genes: (SEEN536_RS28490 or SEEN536_RS42015) or (SEEN536_RS42015 or SEEN536_RS28490)

2. (R)-3-Hydroxybutanoate:NAD+ oxidoreductase (BDH), EC 1.1.1.30
   (R)-3-hydroxybutyrate + NAD+ <=> Acetoacetate + H+ + NADH  (cytosol)
   Genes: SEEN536_RS28930

3. Acetoacetate hydro-lyase (AAHL)
   Acetoacetate <=> 3-Butynoate + H2O  (cytosol)
   Genes: WP_000157764.1

4. Acetyl-CoA:acetoacetyl-CoA transferase, reversible (ACACCTr), EC 2.8.3.8
   Acetoacetyl-CoA + Acetate <=> Acetoacetate + Acetyl-CoA  (cytosol)
   Genes: SEEN536_RS31520 and SEEN536_RS31520

5. acetyl-CoA: 4-hydroxybutanoate CoA transferase (ACCOAT), EC 2.8.3.-
   4-Hydroxybutanoate + Acetyl-CoA <=> 4-Hydroxybutyryl-CoA + Acetate  (cytosol)
   Genes: SEEN536_RS30240

6. Acetyl-CoA:butyrate-CoA transferase, reversible (BUTCTr), EC 2.8.3.8
   Acetate + Butanoyl-CoA <=> Acetyl-CoA + Butyrate  (cytosol)
   Genes: SEEN536_RS31520 and SEEN536_RS31520

7. Glutaconyl-1-CoA carboxy-lyase (GLUTACCOACL)
   Glutaconoyl-CoA <=> crotonoyl-CoA(4-) + CO2  (cytosol)
   Genes: WP_001180857.1

8. acyl-CoA dehydrogenase (butanoyl-CoA) (ACOAD1), EC 1.3.8.1
   crotonoyl-CoA(4-) + H+ + NADH <=> Butanoyl-CoA + NAD+  (cytosol)
   Genes: SEEN536_RS37405

9. glutaryl-CoA dehydrogenase (GLUTCOADH2), EC 1.3.8.6
   FAD + glutaryl-CoA(5-) + H+ => crotonoyl-CoA(4-) + CO2 + FADH2  (cytosol)

10. Hydroxymethylglutaryl-CoA lyase (HMGL), EC 4.1.3.4
   Hydroxymethylglutaryl-CoA => Acetoacetate + Acetyl-CoA  (cytosol)
   Genes: SEEN536_RS30250

11. succinate-semialdehyde dehydrogenase (NAD), reversible (SSALxr), EC 1.2.1.16, 1.2.1.24
   H2O + NAD+ + Succinic semialdehyde <=> 2 H+ + NADH + Succinate  (cytosol)
   Genes: SEEN536_RS32325 or SEEN536_RS38380

12. succinate-semialdehyde dehydrogenase (NADP), reversible (SSALyr), EC 1.2.1.16
   H2O + NADP+ + Succinic semialdehyde <=> 2 H+ + NADPH + Succinate  (cytosol)
   Genes: SEEN536_RS43470

Genes: SEEN536_RS28490, SEEN536_RS42015, WP_000157764.1, SEEN536_RS31520, SEEN536_RS30240, SEEN536_RS37405, SEEN536_RS28930, WP_001180857.1, SEEN536_RS30250, SEEN536_RS32325, SEEN536_RS38380, SEEN536_RS43470